blankName (saracardoso/Metabolic_Models): Heme degradation
Organism: Homo sapiens
3 reactions and 3 genes.

1. Heme Oxygenase 1, EC 1.14.99.3
   5 H+ + heme + 3 NADPH + 3 O2 => biliverdin + CO + Fe2+ + 3 H2O + 3 NADP+  (cytosol)
   Genes: HMOX1 or HMOX2
   Evidence: PMID 16356137

2. Bilirubin Di-Glucuronide Production
   bilirubin-monoglucuronoside + UDP-glucuronate => bilirubin-bisglucuronoside + UDP  (endoplasmic reticulum)
   Genes: UGT1A8
   Evidence: PMID 6806320, 19880533 Closed in the default model.

3. UDP-Glucuronosyltransferase 1-10 Precursor, Cytosol
   bilirubin + UDP-glucuronate => bilirubin-monoglucuronoside + UDP  (cytosol)
   Evidence: PMID 21749716 Closed in the default model.

Genes: HMOX1, HMOX2, UGT1A8